Transport, endoplasmic reticular in Homo sapiens
Subsystem of reconA (resendislab/Modeling_Heterogeneity_Cancer_Metabolism_MICOM), a genome-scale metabolic model of Homo sapiens. It holds 27 reactions and 1 gene.

1. cholesterol precursor intracellular transport
   cholesta-5,7-dien-3beta-ol [endoplasmic reticulum] <=> cholesta-5,7-dien-3beta-ol [cytoplasm]
   Evidence: PMID 12770731
   Note: specific mechanism not known, proton dependence for trans-mit transport has been suggested, however directionality and stoichiometry has not yet been elucidated. see PMID: 12770731 and others NJ

2. intracellular transport
   arachidonate [cytoplasm] <=> arachidonate [endoplasmic reticulum]
   Note: unknown mechanism, presumed diffusion NJ

3. CO2 endoplasmic reticular transport via diffusion
   CO2 [cytoplasm] <=> CO2 [endoplasmic reticulum]

4. COA transporter, endoplasmic reticulum
   coenzyme A(4-) [cytoplasm] <=> coenzyme A(4-) [endoplasmic reticulum]

5. FADH2 transporter, endoplasmic reticulum
   FADH2(2-) [cytoplasm] => FADH2(2-) [endoplasmic reticulum]
   Note: diffusion - but unidirectional uptake into ER (to avoid loops w/ NAD/NADP) NJ

6. FAD transporter, endoplasmic reticulum
   FAD [endoplasmic reticulum] => FAD [cytoplasm]
   Note: diffusion - but unidirectional output from ER (to avoid loops w/ NAD/NADP) NJ

7. FOR transporter, endoplasmic reticulum
   formate [cytoplasm] <=> formate [endoplasmic reticulum]

8. glucose transport, endoplasmic reticulum
   D-glucopyranose [cytoplasm] <=> D-glucopyranose [endoplasmic reticulum]
   Evidence: PMID 11879177

9. glucuronate endoplasmic reticular transport
   D-glucuronate [cytoplasm] => D-glucuronate [endoplasmic reticulum]

10. L-gulonate endoplasmic reticular export
   L-gulonate [endoplasmic reticulum] => L-gulonate [cytoplasm]

11. H2O endoplasmic reticulum transport
   H2O [cytoplasm] <=> H2O [endoplasmic reticulum]

12. H transporter, endoplasmic reticulum
   H+ [cytoplasm] <=> H+ [endoplasmic reticulum]

13. NADPH transporter, endoplasmic reticulum
   NADPH(4-) [cytoplasm] => NADPH(4-) [endoplasmic reticulum]
   Note: diffusion - but unidirectional uptake into ER (to avoid loops w/ NAD/NADP) NJ

14. NADP transporter, endoplasmic reticulum
   NADP(3-) [endoplasmic reticulum] => NADP(3-) [cytoplasm]
   Note: diffusion - but unidirectional output from ER (to avoid loops w/ NAD/NADP) NJ

15. O2  transport, endoplasmic reticulum
   dioxygen [cytoplasm] <=> dioxygen [endoplasmic reticulum]

16. Diphosphate transporter, endoplasmic reticulum
   diphosphate(3-) [cytoplasm] <=> diphosphate(3-) [endoplasmic reticulum]

17. Utilized transport
   diphosphate(3-) [cytoplasm] + phosphate [endoplasmic reticulum] <=> phosphate [cytoplasm] + diphosphate(3-) [endoplasmic reticulum]
   Evidence: PMID 8691743

18. Active transport
   (R)-carnitine [cytoplasm] <=> (R)-carnitine [endoplasmic reticulum]
   Evidence: PMID 10460205, 1296165, 16288981, 17466261, 2199597, 6219439, 6361812, 8353366

19. Facilitated diffusion
   (R)-carnitine [cytoplasm] + O-linoelaidylcarnitine [endoplasmic reticulum] <=> (R)-carnitine [endoplasmic reticulum] + O-linoelaidylcarnitine [cytoplasm]
   Evidence: PMID 14598172, 1735445, 18406340, 1988962, 2351134, 2355017, 6361812, 7892212, 8132483

20. Free diffusion
   alpha-D-ribofuranose 5-phosphate [cytoplasm] <=> alpha-D-ribofuranose 5-phosphate [endoplasmic reticulum]
   Evidence: PMID 7419607

21. Free diffusion
   D-ribulose 5-phosphate(2-) [cytoplasm] <=> D-ribulose 5-phosphate(2-) [endoplasmic reticulum]
   Evidence: PMID 16756494

22. Transport reaction
   linoleoyl-CoA [cytoplasm] <=> linoleoyl-CoA [endoplasmic reticulum]
   Evidence: PMID 17466261

23. Utilized transport
   (R)-carnitine [cytoplasm] + alpha-linolenate [endoplasmic reticulum] => (R)-carnitine [endoplasmic reticulum] + alpha-linolenate [cytoplasm]
   Evidence: PMID 17466261

24. Utilized transport
   gamma-linolenoyl-CoA(4-) [cytoplasm] <=> gamma-linolenoyl-CoA(4-) [endoplasmic reticulum]
   Evidence: PMID 10049700, 10574970, 11389679, 11557028, 11564694, 12824232, 12930836, 14574404, 16288981, 911815

25. transport of palmitoyl coA into the enterocytes
   palmitoyl-CoA(4-) [cytoplasm] <=> palmitoyl-CoA(4-) [endoplasmic reticulum]
   Genes: FABP1 [HGNC:3555]
   Evidence: PMID 9054409, 20522896, 19280719, 9082452, 9555061
   Note: crystal structure of LFAB revealed 2 binding sites (in contrast to IFAB which has 1:1 stoichiometry) for oleate (PMID: 9054409). LFAB is expressed in liver, kidney, intestine, pancreas, stomach and lung (PMCID: PMC2670638). Once the long chain fatty acids enter the enterocytes, bind to the FABP reversibly, for transport into the E.R. to reconstitute triacylglycerols (PMID: 20522896, PMID: 19280719).

26. transport of cholesterol into the cytosol
   cholesterol [endoplasmic reticulum] <=> cholesterol [cytoplasm]
   Evidence: PMID 11229876
   Note: newly synthesized cholesterol may either be incorporated into membrane or transported out of enterocytes.

27. transport of Farnesyl diphosphate into the endoplasmic reticulum
   2-trans,6-trans-farnesyl diphosphate(3-) [cytoplasm] <=> 2-trans,6-trans-farnesyl diphosphate(3-) [endoplasmic reticulum]
   Note: required for cholesterol synthesis in E.R.